One subsystem of Subdoligranulum variabile DSM 15176 (cgj-tang/MAMBO_MCMC_run), a genome-scale metabolic model of Subdoligranulum variabile DSM 15176: 148 reactions and 26 genes (part 1 of 2).
The model file names no subsystems; reactions are grouped by the subsystem or pathway that their identifiers have in BiGG, VMH, KEGG or MetaCyc, so a group may be only a fragment of its pathway.

1. 14-methyl-hexa-decanoyl-ACP[acyl-carrier-protein] transferase, EC 2.3.1.180
   14-methyl-hexa-decanoyl-ACP + CoA <-> acyl carrier protein + fa12coa,Anteiso-C17:0 CoA Anteisoheptadecanoyl-CoA  (cytosol)
   Genes: 0000000.0.peg.1217 [g5] or 0000000.0.peg.4290 [g6]

2. 2-methylbutanoyl-CoA[acyl-carrier-protein] transferase, EC 2.3.1.180
   2-methylbutanoyl-CoA(4-) + acyl carrier protein <-> 2-methylbutanoyl-ACP,2-methylbutyryl-ACP + CoA  (cytosol)
   Genes: 0000000.0.peg.1217 [g5] or 0000000.0.peg.4290 [g6]

3. 12-methyl-tetra-decanoyl-ACP[acyl-carrier-protein] transferase, EC 2.3.1.180
   12-methyl-tetra-decanoyl-ACP + CoA <-> acyl carrier protein + fa4coa,Anteiso-C15:0 CoA Anteisopentadecanoyl-CoA  (cytosol)
   Genes: 0000000.0.peg.1217 [g5] or 0000000.0.peg.4290 [g6]

4. 2-methylpropionyl-CoA[acyl-carrier-protein] transferase, EC 2.3.1.180
   acyl carrier protein + isobutyryl-CoA(4-) <-> 2-methylpropionyl-ACP,isobutyryl-ACP + CoA  (cytosol)
   Genes: 0000000.0.peg.1217 [g5] or 0000000.0.peg.4290 [g6]

5. 14-methyl-pentadecanoyl-ACP[acyl-carrier-protein] transferase, EC 2.3.1.180
   14-methyl-pentadecanoyl-ACP + CoA <-> acyl carrier protein + fa6coa,Iso-C16:0 CoA Isohexadecanoyl-CoA  (cytosol)
   Genes: 0000000.0.peg.1217 [g5] or 0000000.0.peg.4290 [g6]

6. 15-methyl-hexa-decanoyl-ACP[acyl-carrier-protein] transferase, EC 2.3.1.180
   15-methyl-hexa-decanoyl-ACP + CoA <-> acyl carrier protein + fa11coa, Iso-C17:0 CoA Isoheptadecanoyl-CoA  (cytosol)
   Genes: 0000000.0.peg.1217 [g5] or 0000000.0.peg.4290 [g6]

7. 13-methyl-tetra-decanoyl-ACP[acyl-carrier-protein] transferase, EC 2.3.1.180
   13-methyl-tetra-decanoyl-ACP + CoA <-> acyl carrier protein + fa3coa,Iso-C15:0 CoA Isopentadecanoyl-CoA  (cytosol)
   Genes: 0000000.0.peg.1217 [g5] or 0000000.0.peg.4290 [g6]

8. 12-methyl-tridecanoyl-ACP[acyl-carrier-protein] transferase, EC 2.3.1.180
   12-methyl-tridecanoyl-ACP + CoA <-> acyl carrier protein + fa1coa,Iso-C14:0 CoA Isotetradecanoyl-CoA  (cytosol)
   Genes: 0000000.0.peg.1217 [g5] or 0000000.0.peg.4290 [g6]

9. 3-methylbutanoyl-CoA[acyl-carrier-protein] transferase, EC 2.3.1.180
   acyl carrier protein + Isovaleryl-CoA <-> 3-methylbutanoyl-ACP,isovaleryl-ACP + CoA  (cytosol)
   Genes: 0000000.0.peg.1217 [g5] or 0000000.0.peg.4290 [g6]

10. hexadecanoyl-ACP[acyl-carrier-protein] transferase, EC 2.3.1.180
   CoA + Palmitoyl-ACP (n-C16:0ACP) <-> acyl carrier protein + Palmitoyl-CoA (n-C16:0CoA)  (cytosol)
   Genes: 0000000.0.peg.1217 [g5] or 0000000.0.peg.4290 [g6]

11. stearyl-ACP[acyl-carrier-protein] transferase, EC 2.3.1.180
   CoA + Octadecanoyl-ACP (n-C18:0ACP) <-> acyl carrier protein + Stearoyl-CoA (n-C18:0CoA)  (cytosol)
   Genes: 0000000.0.peg.1217 [g5] or 0000000.0.peg.4290 [g6]

12. tetradecanoyl-ACP[acyl-carrier-protein] transferase, EC 2.3.1.180
   CoA + Myristoyl-ACP (n-C14:0ACP) <-> acyl carrier protein + Tetradecanoyl-CoA (n-C14:0CoA)  (cytosol)
   Genes: 0000000.0.peg.1217 [g5] or 0000000.0.peg.4290 [g6]

13. myristoyl-1-acylglycerol-3-phosphate O-acyltransferase, EC 2.3.1.51
   1-tetradecanoyl-sn-glycerol 3-phosphate + Tetradecanoyl-CoA (n-C14:0CoA) -> CoA + 1,2-ditetradecanoyl-sn-glycerol 3-phosphate  (cytosol)
   Genes: 0000000.0.peg.1742 [g76] or 0000000.0.peg.4799 [g77]

14. CDP-diacylglycerol synthetase (n-C14:0), EC 2.7.7.41
   CTP + H+ + 1,2-ditetradecanoyl-sn-glycerol 3-phosphate -> CDP-1,2-ditetradecanoylglycerol + Diphosphate  (cytosol)
   Genes: 0000000.0.peg.3921 [g355] or 0000000.0.peg.510 [g356]

15. Phosphatidylglycerol synthase (n-C14:0), EC 2.7.8.5
   CDP-1,2-ditetradecanoylglycerol + Glycerol 3-phosphate -> CMP + H+ + Phosphatidylglycerophosphate (ditetradecanoyl, n-C14:0)  (cytosol)
   Genes: 0000000.0.peg.1727 [g897] or 0000000.0.peg.4784 [g898]

16. phosphatidylglycerol phosphate phosphatase (n-C14:0), EC 3.1.3.27
   H2O + Phosphatidylglycerophosphate (ditetradecanoyl, n-C14:0) -> Phosphatidylglycerol (ditetradecanoyl, n-C14:0) + phosphate  (cytosol)
   Genes: 0000000.0.peg.1627 [g895] or 0000000.0.peg.4682 [g896]

17. myristoyl-cardiolipin synthase, EC 2.7.8.-
   2 Phosphatidylglycerol (ditetradecanoyl, n-C14:0) <-> cardiolipin (tetratetradecanoyl, n-C14:0) + Glycerol  (cytosol)
   Genes: 0000000.0.peg.2925 [g301] or 0000000.0.peg.5244 [g302]

18. palmitoyl-cardiolipin synthase, EC 2.7.8.-
   2 Phosphatidylglycerol (dihexadecanoyl, n-C16:0) <-> cardiolipin (tetrahexadecanoyl, n-C16:0) + Glycerol  (cytosol)
   Genes: 0000000.0.peg.2925 [g301] or 0000000.0.peg.5244 [g302]

19. stearoyl-cardiolipin synthase, EC 2.7.8.-
   2 Phosphatidylglycerol (dioctadecanoyl, n-C18:0) <-> cardiolipin (tetraoctadecanoyl, n-C18:0) + Glycerol  (cytosol)
   Genes: 0000000.0.peg.2925 [g301] or 0000000.0.peg.5244 [g302]

20. anteisopentadecanoyl-cardiolipin synthase, EC 2.7.8.-
   2 Phosphatidylglycerol (12-methyl-tetradecanoyl, anteiso-C15) <-> cardiolipin (12-methyl-tetradecanoyl, anteiso-C15) + Glycerol  (cytosol)
   Genes: 0000000.0.peg.2925 [g301] or 0000000.0.peg.5244 [g302]

21. anteisoheptadecanoyl-cardiolipin synthase, EC 2.7.8.-
   2 Phosphatidylglycerol (14-methyl-hexadecanoyl, anteiso-C17) <-> cardiolipin (14-methyl-hexadecanoyl, anteiso-C17) + Glycerol  (cytosol)
   Genes: 0000000.0.peg.2925 [g301] or 0000000.0.peg.5244 [g302]

22. isotetradecanoyl-cardiolipin synthase, EC 2.7.8.-
   2 Phosphatidylglycerol (12-methyltridecanoyl, iso-C14) <-> cardiolipin (12-methyl-tridecanoyl, iso-C14) + Glycerol  (cytosol)
   Genes: 0000000.0.peg.2925 [g301] or 0000000.0.peg.5244 [g302]

23. isopentadecanoyl-cardiolipin synthase, EC 2.7.8.-
   2 Phosphatidylglycerol (13-methyltetradecanoyl, iso-C15) <-> cardiolipin (13-methyl-tetradecanoyl, iso-C15) + Glycerol  (cytosol)
   Genes: 0000000.0.peg.2925 [g301] or 0000000.0.peg.5244 [g302]

24. isohexadecanoyl-cardiolipin synthase, EC 2.7.8.-
   2 Phosphatidylglycerol (14-methylpentadecanoyl, iso-C16) <-> cardiolipin (14-methyl-pentadecanoyl, iso-C16) + Glycerol  (cytosol)
   Genes: 0000000.0.peg.2925 [g301] or 0000000.0.peg.5244 [g302]

25. isoheptadecanoyl-cardiolipin synthase, EC 2.7.8.-
   2 Phosphatidylglycerol (15-methyl-hexadecanoyl, iso-C17) <-> cardiolipin (15-methyl-hexadecanoyl, iso-C17) + Glycerol  (cytosol)
   Genes: 0000000.0.peg.2925 [g301] or 0000000.0.peg.5244 [g302]

26. stearoyl-1-acylglycerol-3-phosphate O-acyltransferase, EC 2.3.1.51
   1-octadecanoyl-sn-glycerol 3-phosphate + Stearoyl-CoA (n-C18:0CoA) -> CoA + 1,2-dioctadecanoyl-sn-glycerol 3-phosphate  (cytosol)
   Genes: 0000000.0.peg.1742 [g76] or 0000000.0.peg.4799 [g77]

27. CDP-diacylglycerol synthetase (n-C18:0), EC 2.7.7.41
   CTP + H+ + 1,2-dioctadecanoyl-sn-glycerol 3-phosphate -> CDP-1,2-dioctadecanoylglycerol + Diphosphate  (cytosol)
   Genes: 0000000.0.peg.3921 [g355] or 0000000.0.peg.510 [g356]

28. Phosphatidylglycerol synthase (n-C18:0), EC 2.7.8.5
   CDP-1,2-dioctadecanoylglycerol + Glycerol 3-phosphate -> CMP + H+ + Phosphatidylglycerophosphate (dioctadecanoyl, n-C18:0)  (cytosol)
   Genes: 0000000.0.peg.1727 [g897] or 0000000.0.peg.4784 [g898]

29. phosphatidylglycerol phosphate phosphatase (n-C18:0), EC 3.1.3.27
   H2O + Phosphatidylglycerophosphate (dioctadecanoyl, n-C18:0) -> Phosphatidylglycerol (dioctadecanoyl, n-C18:0) + phosphate  (cytosol)
   Genes: 0000000.0.peg.1627 [g895] or 0000000.0.peg.4682 [g896]

30. palmitoyl-1-acylglycerol-3-phosphate O-acyltransferase, EC 2.3.1.51
   1-hexadecanoyl-sn-glycerol 3-phosphate + Palmitoyl-CoA (n-C16:0CoA) -> CoA + 1,2-dihexadecanoyl-sn-glycerol 3-phosphate  (cytosol)
   Genes: 0000000.0.peg.1742 [g76] or 0000000.0.peg.4799 [g77]

31. CDP-diacylglycerol synthetase (n-C16:0), EC 2.7.7.41
   CTP + H+ + 1,2-dihexadecanoyl-sn-glycerol 3-phosphate -> CDP-1,2-dihexadecanoylglycerol + Diphosphate  (cytosol)
   Genes: 0000000.0.peg.3921 [g355] or 0000000.0.peg.510 [g356]

32. Phosphatidylglycerol synthase (n-C16:0), EC 2.7.8.5
   CDP-1,2-dihexadecanoylglycerol + Glycerol 3-phosphate -> CMP + H+ + Phosphatidylglycerophosphate (dihexadecanoyl, n-C16:0)  (cytosol)
   Genes: 0000000.0.peg.1727 [g897] or 0000000.0.peg.4784 [g898]

33. phosphatidylglycerol phosphate phosphatase (n-C16:0), EC 3.1.3.27
   H2O + Phosphatidylglycerophosphate (dihexadecanoyl, n-C16:0) -> Phosphatidylglycerol (dihexadecanoyl, n-C16:0) + phosphate  (cytosol)
   Genes: 0000000.0.peg.1627 [g895] or 0000000.0.peg.4682 [g896]

34. isotetradecanoyl-1-acylglycerol-3-phosphate O-acyltransferase, EC 2.3.1.51
   1-isotetradecanoyl-sn-glycerol 3-phosphate (12-methyl-tridecanoyl, iso-C14) + fa1coa,Iso-C14:0 CoA Isotetradecanoyl-CoA -> CoA + H+ + 1,2-diisotetradecanoyl-sn-glycerol 3-phosphate (12-methyl-tridecanoyl, iso-C14)  (cytosol)
   Genes: 0000000.0.peg.1742 [g76] or 0000000.0.peg.4799 [g77]

35. isotetradecanoyl-phosphatidate cytidylyltransferase, EC 2.7.7.41
   CTP + H+ + 1,2-diisotetradecanoyl-sn-glycerol 3-phosphate (12-methyl-tridecanoyl, iso-C14) -> CDP-1,2-diisotetradecanoylglycerol (12-methyl-tridecanoyl, iso-C14) + Diphosphate  (cytosol)
   Genes: 0000000.0.peg.3921 [g355] or 0000000.0.peg.510 [g356]

36. isotetradecanoyl-CDPdiacylglycerolsn-glycerol-3-phosphate 3-phosphatidyltransferase, EC 2.7.8.5
   CDP-1,2-diisotetradecanoylglycerol (12-methyl-tridecanoyl, iso-C14) + Glycerol 3-phosphate -> CMP + H+ + Phosphatidylglycerophosphate (12-methyltridecanoyl, iso-C14)  (cytosol)
   Genes: 0000000.0.peg.1727 [g897] or 0000000.0.peg.4784 [g898]

37. isotetradecanoyl-Phosphatidylglycerophosphate phosphohydrolase, EC 3.1.3.27
   H2O + Phosphatidylglycerophosphate (12-methyltridecanoyl, iso-C14) -> Phosphatidylglycerol (12-methyltridecanoyl, iso-C14) + phosphate  (cytosol)
   Genes: 0000000.0.peg.1627 [g895] or 0000000.0.peg.4682 [g896]

38. isotetradecanoyl-glycerol-3-phosphate O-acyltransferase, EC 2.3.1.15
   Glycerol 3-phosphate + H+ + fa1coa,Iso-C14:0 CoA Isotetradecanoyl-CoA -> 1-isotetradecanoyl-sn-glycerol 3-phosphate (12-methyl-tridecanoyl, iso-C14) + CoA  (cytosol)
   Genes: (0000000.0.peg.1154 [g506] and 0000000.0.peg.5014 [g507]) or (0000000.0.peg.1154 [g506] and 0000000.0.peg.901 [g508]) or (0000000.0.peg.4108 [g509] and 0000000.0.peg.5014 [g507]) or (0000000.0.peg.4108 [g509] and 0000000.0.peg.901 [g508])

39. isopentadecanoyl-1-acylglycerol-3-phosphate O-acyltransferase, EC 2.3.1.51
   1-isopentadecanoyl-sn-glycerol 3-phosphate (13-methyl-tetradecanoyl, iso-C15) + fa3coa,Iso-C15:0 CoA Isopentadecanoyl-CoA -> CoA + H+ + 1,2-diisopentadecanoyl-sn-glycerol 3-phosphate (13-methyl-tetradecanoyl, iso-C15)  (cytosol)
   Genes: 0000000.0.peg.1742 [g76] or 0000000.0.peg.4799 [g77]

40. isopentadecanoyl-phosphatidate cytidylyltransferase, EC 2.7.7.41
   CTP + H+ + 1,2-diisopentadecanoyl-sn-glycerol 3-phosphate (13-methyl-tetradecanoyl, iso-C15) -> CDP-1,2-diisopentadecanoylglycerol (13-methyl-tetradecanoyl, iso-C15) + Diphosphate  (cytosol)
   Genes: 0000000.0.peg.3921 [g355] or 0000000.0.peg.510 [g356]

41. isopentadecanoyl-CDPdiacylglycerolsn-glycerol-3-phosphate 3-phosphatidyltransferase, EC 2.7.8.5
   CDP-1,2-diisopentadecanoylglycerol (13-methyl-tetradecanoyl, iso-C15) + Glycerol 3-phosphate -> CMP + H+ + Phosphatidylglycerophosphate (13-methyltetradecanoyl, iso-C15)  (cytosol)
   Genes: 0000000.0.peg.1727 [g897] or 0000000.0.peg.4784 [g898]

42. isopentadecanoyl-Phosphatidylglycerophosphate phosphohydrolase, EC 3.1.3.27
   H2O + Phosphatidylglycerophosphate (13-methyltetradecanoyl, iso-C15) -> Phosphatidylglycerol (13-methyltetradecanoyl, iso-C15) + phosphate  (cytosol)
   Genes: 0000000.0.peg.1627 [g895] or 0000000.0.peg.4682 [g896]

43. isopentadecanoyl-glycerol-3-phosphate O-acyltransferase, EC 2.3.1.15
   Glycerol 3-phosphate + H+ + fa3coa,Iso-C15:0 CoA Isopentadecanoyl-CoA -> 1-isopentadecanoyl-sn-glycerol 3-phosphate (13-methyl-tetradecanoyl, iso-C15) + CoA  (cytosol)
   Genes: (0000000.0.peg.1154 [g506] and 0000000.0.peg.5014 [g507]) or (0000000.0.peg.1154 [g506] and 0000000.0.peg.901 [g508]) or (0000000.0.peg.4108 [g509] and 0000000.0.peg.5014 [g507]) or (0000000.0.peg.4108 [g509] and 0000000.0.peg.901 [g508])

44. isoheptadecanoyl-1-acylglycerol-3-phosphate O-acyltransferase, EC 2.3.1.51
   1-isoheptadecanoyl-sn-glycerol 3-phosphate (15-methyl-hexadecanoyl, iso-C17) + fa11coa, Iso-C17:0 CoA Isoheptadecanoyl-CoA -> CoA + 1,2-diisoheptadecanoyl-sn-glycerol 3-phosphate (15-methyl-hexadecanoyl, iso-C17)  (cytosol)
   Genes: 0000000.0.peg.1742 [g76] or 0000000.0.peg.4799 [g77]

45. isoheptadecanoyl-phosphatidate cytidylyltransferase, EC 2.7.7.41
   CTP + H+ + 1,2-diisoheptadecanoyl-sn-glycerol 3-phosphate (15-methyl-hexadecanoyl, iso-C17) -> CDP-1,2-diisoheptadecanoylglycerol (15-methyl-hexadecanoyl, iso-C17) + Diphosphate  (cytosol)
   Genes: 0000000.0.peg.3921 [g355] or 0000000.0.peg.510 [g356]

46. isoheptadecanoyl-CDPdiacylglycerolsn-glycerol-3-phosphate 3-phosphatidyltransferase, EC 2.7.8.5
   CDP-1,2-diisoheptadecanoylglycerol (15-methyl-hexadecanoyl, iso-C17) + Glycerol 3-phosphate -> CMP + H+ + Phosphatidylglycerophosphate (15-methyl-hexadecanoyl, iso-C17)  (cytosol)
   Genes: 0000000.0.peg.1727 [g897] or 0000000.0.peg.4784 [g898]

47. isoheptadecanoyl-Phosphatidylglycerophosphate phosphohydrolase, EC 3.1.3.27
   H2O + Phosphatidylglycerophosphate (15-methyl-hexadecanoyl, iso-C17) -> Phosphatidylglycerol (15-methyl-hexadecanoyl, iso-C17) + phosphate  (cytosol)
   Genes: 0000000.0.peg.1627 [g895] or 0000000.0.peg.4682 [g896]

48. isoheptadecanoyl-glycerol-3-phosphate O-acyltransferase, EC 2.3.1.15
   Glycerol 3-phosphate + fa11coa, Iso-C17:0 CoA Isoheptadecanoyl-CoA -> 1-isoheptadecanoyl-sn-glycerol 3-phosphate (15-methyl-hexadecanoyl, iso-C17) + CoA  (cytosol)
   Genes: (0000000.0.peg.1154 [g506] and 0000000.0.peg.5014 [g507]) or (0000000.0.peg.1154 [g506] and 0000000.0.peg.901 [g508]) or (0000000.0.peg.4108 [g509] and 0000000.0.peg.5014 [g507]) or (0000000.0.peg.4108 [g509] and 0000000.0.peg.901 [g508])

49. isohexadecanoyl-1-acylglycerol-3-phosphate O-acyltransferase, EC 2.3.1.51
   1-isohexadecanoyl-sn-glycerol 3-phosphate (14-methyl-pentadecanoyl, iso-C16) + fa6coa,Iso-C16:0 CoA Isohexadecanoyl-CoA -> CoA + H+ + 1,2-diisohexadecanoyl-sn-glycerol 3-phosphate (14-methyl-pentadecanoyl, iso-C16)  (cytosol)
   Genes: 0000000.0.peg.1742 [g76] or 0000000.0.peg.4799 [g77]

50. isohexadecanoyl-phosphatidate cytidylyltransferase, EC 2.7.7.41
   CTP + H+ + 1,2-diisohexadecanoyl-sn-glycerol 3-phosphate (14-methyl-pentadecanoyl, iso-C16) -> CDP-1,2-diisohexadecanoylglycerol (14-methyl-pentadecanoyl, iso-C16) + Diphosphate  (cytosol)
   Genes: 0000000.0.peg.3921 [g355] or 0000000.0.peg.510 [g356]

51. isohexadecanoyl-CDPdiacylglycerolsn-glycerol-3-phosphate 3-phosphatidyltransferase, EC 2.7.8.5
   CDP-1,2-diisohexadecanoylglycerol (14-methyl-pentadecanoyl, iso-C16) + Glycerol 3-phosphate -> CMP + H+ + Phosphatidylglycerophosphate (14-methylpentadecanoyl, iso-C16)  (cytosol)
   Genes: 0000000.0.peg.1727 [g897] or 0000000.0.peg.4784 [g898]

52. isohexadecanoyl-Phosphatidylglycerophosphate phosphohydrolase, EC 3.1.3.27
   H2O + Phosphatidylglycerophosphate (14-methylpentadecanoyl, iso-C16) -> Phosphatidylglycerol (14-methylpentadecanoyl, iso-C16) + phosphate  (cytosol)
   Genes: 0000000.0.peg.1627 [g895] or 0000000.0.peg.4682 [g896]

53. isohexadecanoyl-glycerol-3-phosphate O-acyltransferase, EC 2.3.1.15
   Glycerol 3-phosphate + H+ + fa6coa,Iso-C16:0 CoA Isohexadecanoyl-CoA -> 1-isohexadecanoyl-sn-glycerol 3-phosphate (14-methyl-pentadecanoyl, iso-C16) + CoA  (cytosol)
   Genes: (0000000.0.peg.1154 [g506] and 0000000.0.peg.5014 [g507]) or (0000000.0.peg.1154 [g506] and 0000000.0.peg.901 [g508]) or (0000000.0.peg.4108 [g509] and 0000000.0.peg.5014 [g507]) or (0000000.0.peg.4108 [g509] and 0000000.0.peg.901 [g508])

54. anteisopentadecanoyl-1-acylglycerol-3-phosphate O-acyltransferase, EC 2.3.1.51
   1-anteisopentadecanoyl-sn-glycerol 3-phosphate (12-methyl-tetradecanoyl, anteiso-C15) + fa4coa,Anteiso-C15:0 CoA Anteisopentadecanoyl-CoA -> CoA + H+ + 1,2-dianteisopentadecanoyl-sn-glycerol 3-phosphate (12-methyl-tetradecanoyl, anteiso-C15)  (cytosol)
   Genes: 0000000.0.peg.1742 [g76] or 0000000.0.peg.4799 [g77]

55. anteisopentadecanoyl-phosphatidate cytidylyltransferase, EC 2.7.7.41
   CTP + H+ + 1,2-dianteisopentadecanoyl-sn-glycerol 3-phosphate (12-methyl-tetradecanoyl, anteiso-C15) -> CDP-1,2-dianteisopentadecanoylglycerol (12-methyl-tetradecanoyl, anteiso-C15) + Diphosphate  (cytosol)
   Genes: 0000000.0.peg.3921 [g355] or 0000000.0.peg.510 [g356]

56. anteisopentadecanoyl-CDPdiacylglycerolsn-glycerol-3-phosphate 3-phosphatidyltransferase, EC 2.7.8.5
   CDP-1,2-dianteisopentadecanoylglycerol (12-methyl-tetradecanoyl, anteiso-C15) + Glycerol 3-phosphate -> CMP + H+ + Phosphatidylglycerophosphate (12-methyl-tetradecanoyl, anteiso-C15)  (cytosol)
   Genes: 0000000.0.peg.1727 [g897] or 0000000.0.peg.4784 [g898]

57. anteisopentadecanoyl-Phosphatidylglycerophosphate phosphohydrolase, EC 3.1.3.27
   H2O + Phosphatidylglycerophosphate (12-methyl-tetradecanoyl, anteiso-C15) -> Phosphatidylglycerol (12-methyl-tetradecanoyl, anteiso-C15) + phosphate  (cytosol)
   Genes: 0000000.0.peg.1627 [g895] or 0000000.0.peg.4682 [g896]

58. anteisopentadecanoyl-glycerol-3-phosphate O-acyltransferase, EC 2.3.1.15
   fa4coa,Anteiso-C15:0 CoA Anteisopentadecanoyl-CoA + Glycerol 3-phosphate + H+ -> 1-anteisopentadecanoyl-sn-glycerol 3-phosphate (12-methyl-tetradecanoyl, anteiso-C15) + CoA  (cytosol)
   Genes: (0000000.0.peg.1154 [g506] and 0000000.0.peg.5014 [g507]) or (0000000.0.peg.1154 [g506] and 0000000.0.peg.901 [g508]) or (0000000.0.peg.4108 [g509] and 0000000.0.peg.5014 [g507]) or (0000000.0.peg.4108 [g509] and 0000000.0.peg.901 [g508])

59. anteisoheptadecanoyl-1-acylglycerol-3-phosphate O-acyltransferase, EC 2.3.1.51
   1-anteisoheptadecanoyl-sn-glycerol 3-phosphate (14-methyl-hexadecanoyl, anteiso-C17) + fa12coa,Anteiso-C17:0 CoA Anteisoheptadecanoyl-CoA -> CoA + 1,2-dianteisoheptadecanoyl-sn-glycerol 3-phosphate (14-methyl-hexadecanoyl, anteiso-C17)  (cytosol)
   Genes: 0000000.0.peg.1742 [g76] or 0000000.0.peg.4799 [g77]

60. anteisoheptadecanoyl-phosphatidate cytidylyltransferase, EC 2.7.7.41
   CTP + H+ + 1,2-dianteisoheptadecanoyl-sn-glycerol 3-phosphate (14-methyl-hexadecanoyl, anteiso-C17) -> CDP-1,2-dianteisoheptadecanoylglycerol (14-methyl-hexadecanoyl, anteiso-C17) + Diphosphate  (cytosol)
   Genes: 0000000.0.peg.3921 [g355] or 0000000.0.peg.510 [g356]

61. anteisoheptadecanoyl-CDPdiacylglycerolsn-glycerol-3-phosphate 3-phosphatidyltransferase, EC 2.7.8.5
   CDP-1,2-dianteisoheptadecanoylglycerol (14-methyl-hexadecanoyl, anteiso-C17) + Glycerol 3-phosphate -> CMP + H+ + Phosphatidylglycerophosphate (14-methyl-hexadecanoyl, anteiso-C17)  (cytosol)
   Genes: 0000000.0.peg.1727 [g897] or 0000000.0.peg.4784 [g898]

62. anteisoheptadecanoyl-Phosphatidylglycerophosphate phosphohydrolase, EC 3.1.3.27
   H2O + Phosphatidylglycerophosphate (14-methyl-hexadecanoyl, anteiso-C17) -> Phosphatidylglycerol (14-methyl-hexadecanoyl, anteiso-C17) + phosphate  (cytosol)
   Genes: 0000000.0.peg.1627 [g895] or 0000000.0.peg.4682 [g896]

63. anteisoheptadecanoyl-glycerol-3-phosphate O-acyltransferase, EC 2.3.1.15
   fa12coa,Anteiso-C17:0 CoA Anteisoheptadecanoyl-CoA + Glycerol 3-phosphate -> 1-anteisoheptadecanoyl-sn-glycerol 3-phosphate (14-methyl-hexadecanoyl, anteiso-C17) + CoA  (cytosol)
   Genes: (0000000.0.peg.1154 [g506] and 0000000.0.peg.5014 [g507]) or (0000000.0.peg.1154 [g506] and 0000000.0.peg.901 [g508]) or (0000000.0.peg.4108 [g509] and 0000000.0.peg.5014 [g507]) or (0000000.0.peg.4108 [g509] and 0000000.0.peg.901 [g508])

64. diacylglycerol kinase (n-C12:0), EC 2.7.1.107
   1,2-Diacyl-sn-glycerol (didodecanoyl, n-C12:0) + ATP -> ADP + H+ + 1,2-didodecanoyl-sn-glycerol 3-phosphate  (cytosol)
   Genes: 0000000.0.peg.3656 [g349] or 0000000.0.peg.775 [g350]

65. CDP-diacylglycerol synthetase (n-C12:0), EC 2.7.7.41
   CTP + H+ + 1,2-didodecanoyl-sn-glycerol 3-phosphate -> CDP-1,2-didodecanoylglycerol + Diphosphate  (cytosol)
   Genes: 0000000.0.peg.3921 [g355] or 0000000.0.peg.510 [g356]

66. Phosphatidylglycerol synthase (n-C12:0), EC 2.7.8.5
   CDP-1,2-didodecanoylglycerol + Glycerol 3-phosphate -> CMP + H+ + Phosphatidylglycerophosphate (didodecanoyl, n-C12:0)  (cytosol)
   Genes: 0000000.0.peg.1727 [g897] or 0000000.0.peg.4784 [g898]

67. phosphatidylglycerol phosphate phosphatase (n-C14:0), EC 3.1.3.27
   H2O + Phosphatidylglycerophosphate (didodecanoyl, n-C12:0) -> Phosphatidylglycerol (didodecanoyl, n-C12:0) + phosphate  (cytosol)
   Genes: 0000000.0.peg.1627 [g895] or 0000000.0.peg.4682 [g896]

68. diacylglycerol kinase (n-C14:0), EC 2.7.1.107
   1,2-Diacyl-sn-glycerol (ditetradecanoyl, n-C14:0) + ATP -> ADP + H+ + 1,2-ditetradecanoyl-sn-glycerol 3-phosphate  (cytosol)
   Genes: 0000000.0.peg.3656 [g349] or 0000000.0.peg.775 [g350]

69. diacylglycerol kinase (n-C14:1), EC 2.7.1.107
   1,2-Diacyl-sn-glycerol (ditetradec-7-enoyl, n-C14:1) + ATP -> ADP + H+ + 1,2-ditetradec-7-enoyl-sn-glycerol 3-phosphate  (cytosol)
   Genes: 0000000.0.peg.3656 [g349] or 0000000.0.peg.775 [g350]

70. CDP-diacylglycerol synthetase (n-C14:1), EC 2.7.7.41
   CTP + H+ + 1,2-ditetradec-7-enoyl-sn-glycerol 3-phosphate -> CDP-1,2-ditetradec-7-enoylglycerol + Diphosphate  (cytosol)
   Genes: 0000000.0.peg.3921 [g355] or 0000000.0.peg.510 [g356]

71. Phosphatidylglycerol synthase (n-C14:1), EC 2.7.8.5
   CDP-1,2-ditetradec-7-enoylglycerol + Glycerol 3-phosphate -> CMP + H+ + Phosphatidylglycerophosphate (ditetradec-7-enoyl, n-C14:1)  (cytosol)
   Genes: 0000000.0.peg.1727 [g897] or 0000000.0.peg.4784 [g898]

72. phosphatidylglycerol phosphate phosphatase (n-C14:1), EC 3.1.3.27
   H2O + Phosphatidylglycerophosphate (ditetradec-7-enoyl, n-C14:1) -> Phosphatidylglycerol (ditetradec-7-enoyl, n-C14:1) + phosphate  (cytosol)
   Genes: 0000000.0.peg.1627 [g895] or 0000000.0.peg.4682 [g896]

73. diacylglycerol kinase (n-C16:0), EC 2.7.1.107
   1,2-Diacyl-sn-glycerol (dihexadecanoyl, n-C16:0) + ATP -> ADP + H+ + 1,2-dihexadecanoyl-sn-glycerol 3-phosphate  (cytosol)
   Genes: 0000000.0.peg.3656 [g349] or 0000000.0.peg.775 [g350]

Subsystem: Glycerophospholipid metabolism